EMBL GEMs Libanicoccus massiliensis Marseille P3237: Pyruvate metabolism
Organism: Libanicoccus massiliensis Marseille P3237
11 reactions and 11 genes.
The model file names no subsystems; reactions are grouped by the subsystem or pathway that their identifiers have in BiGG, VMH, KEGG or MetaCyc, so a group may be only a fragment of its pathway.

- Acetate + ATP <=> Acetyl phosphate + ADP in the cytosol. Acetate kinase (EC 2.7.2.15), encoded by WP_073295063.1.
- Acetyl-CoA + Phosphate <=> Acetyl phosphate + CoA in the cytosol. Phosphotransacetylase (EC 2.3.1.8), encoded by WP_073295022.1.
- L-Lactate <=> D-Lactate in the cytosol. Lactate racemase (EC 5.1.2.1), encoded by WP_073295555.1.
- D-Lactate + NAD+ <=> H+ + NADH + Pyruvate in the cytosol. D-lactate dehydrogenase (EC 1.1.1.28), encoded by WP_073293717.1.
- CoA + Pyruvate => Acetyl-CoA + Formate in the cytosol. Pyruvate formate lyase (EC 2.3.1.54), encoded by WP_073293430.1 or (WP_073293430.1 and WP_073293432.1) or (WP_073295276.1 and WP_073297302.1).
- Acetaldehyde + CoA + NAD+ <=> Acetyl-CoA + H+ + NADH in the cytosol. Acetaldehyde dehydrogenase (acetylating) (EC 1.2.1.10), encoded by WP_073295227.1.
- Acetyl-CoA + 2 H+ + 2 NADH => CoA + Ethanol + 2 NAD+ in the cytosol. Acetaldehyde dehydrogenase, encoded by WP_073295227.1.
- Ethanol + NAD+ <=> Acetaldehyde + H+ + NADH in the cytosol. Alcohol dehydrogenase (ethanol) (EC 1.1.1.71), encoded by WP_073295227.1 or WP_083580445.1.
- Acetaldehyde + H+ + NADH => Ethanol + NAD+ in the cytosol. Alcohol dehydrogenase  reverse rxn  acetaldehyde   ethanol (EC 1.1.1.71), encoded by WP_083580445.1.
- Reduced glutathione + D-Lactaldehyde + NAD+ <=> H+ + (R)-S-Lactoylglutathione + NADH in the cytosol. D-Lactaldehyde NAD+ oxidoreductase (glutathione-formylating), no gene assigned.
- H+ + Oxaloacetate => CO2 + Pyruvate in the cytosol. Oxaloacetate decarboxylase (EC 4.1.1.3), encoded by WP_073295752.1.